354356.0 (lanl/friendlyNets): Histidine metabolism
Organism: Niastella koreensis
15 reactions and 14 genes.
The model file names no subsystems; reactions are grouped by the subsystem or pathway that their identifiers have in BiGG, VMH, KEGG or MetaCyc, so a group may be only a fragment of its pathway.

- L-histidinol-phosphate + 2-Oxoglutarate <-> imidazole acetol-phosphate + L-Glutamate in the cytosol. 5-Amino-2-oxopentanoate:2-oxoglutarate aminotransferase (EC 2.6.1.9), encoded by WP_014220665.1.
- Formamide + L-Glutamate -> H2O + N-Formimino-L-glutamate in the cytosol. N-Formimino-L-glutamate formiminohydrolase (EC 3.5.3.8), encoded by WP_014218463.1.
- ATP + PRPP -> Phosphoribosyl-ATP + PPi + H+ in the cytosol. 1-(5-phospho-D-ribosyl)-ATP:diphosphate phospho-alpha-D-ribosyl-transferase (EC 2.4.2.17), encoded by WP_014220663.1.
- H2O + Phosphoribosyl-ATP -> PPi + 2 H+ + Phosphoribosyl-AMP in the cytosol. Phosphoribosyl-ATP pyrophosphohydrolase (EC 3.6.1.31), encoded by WP_014216680.1.
- Phosphoribosyl-AMP + H2O <-> phosphoribosylformiminoaicar-phosphate in the cytosol. 1-(5-phospho-D-ribosyl)-AMP 1,6-hydrolase (EC 3.5.4.19), encoded by WP_014216680.1.
- H+ + phosphoribosylformiminoaicar-phosphate <-> phosphoribulosylformimino-AICAR-phosphate in the cytosol. N-(5'-Phospho-D-ribosylformimino)-5-amino-1- (5''-phospho-D-ribosyl)-4-imidazolecarboxamide ketol-isomerase (EC 5.3.1.16), encoded by WP_014216677.1.
- L-Glutamine + phosphoribulosylformimino-AICAR-phosphate -> D-erythro-imidazol-glycerol-phosphate + AICAR + L-Glutamate + 2 H+ in the cytosol. Imidazole-glycerol-3-phosphate synthase (EC 2.4.2.-, 4.1.3.-, 4.3.2.10), encoded by WP_014216676.1 or WP_014216678.1.
- D-erythro-imidazol-glycerol-phosphate -> H2O + imidazole acetol-phosphate in the cytosol. D-erythro-1-(Imidazol-4-yl)glycerol 3-phosphate hydro-lyase (EC 4.2.1.19), encoded by WP_014220668.1.
- H2O + L-histidinol-phosphate -> L-Histidinol + Phosphate in the cytosol. L-Histidinol-phosphate phosphohydrolase (EC 3.1.3.15), encoded by WP_014220668.1.
- NAD + L-Histidinol <-> L-Histidinal + NADH + H+ in the cytosol. L-Histidinol:NAD+ oxidoreductase (EC 1.1.1.23), encoded by WP_014220664.1.
- H2O + NAD + L-Histidinal -> NADH + 2 H+ + L-Histidine in the cytosol. L-Histidinal:NAD+ oxidoreductase (EC 1.1.1.23), encoded by WP_014220664.1.
- L-Histidine -> Urocanate + NH3 in the cytosol. L-histidine ammonia-lyase (urocanate-forming) (EC 4.3.1.3), encoded by WP_014218469.1.
- H+ + 4-Imidazolone-5-propanoate <-> H2O + Urocanate in the cytosol. 4,5-Dihydro-4-oxo-5-imidazolepropanoate hydro-lyase (EC 4.2.1.49), encoded by WP_014218468.1.
- 4-Imidazolone-5-propanoate + H2O + H+ -> N-Formimino-L-glutamate in the cytosol. 4-imidazolone-5-propanoate amidohydrolase (EC 3.5.2.7), encoded by WP_014218465.1.
- Imidazole acetaldehyde + H2O + NAD -> 4-Imidazoleacetate + NADH + 2 H+ in the cytosol. Imidazole acetaldehyde:NAD+ oxidoreductase (EC 1.2.1.3), encoded by WP_014222746.1 or WP_014219845.1.